One subsystem of Path2Models BMID000000141426, a genome-scale metabolic model of Shewanella denitrificans (strain OS217 / ATCC BAA-1090 / DSM 15013): 75 reactions and 79 genes.
The model assigns no subsystems; reactions are grouped by the KEGG pathway of their KEGG reaction, so a group may be only a fragment of its pathway. Arrows are two-way because the pipeline did not curate directions.

- UDP + ADP <-> ATP + UMP(2-) in the intracellular. ATP:UMP phosphotransferase (EC 2.7.4.14, 2.7.4.22, 2.7.4.25, 2.7.4.4), encoded by Sden_1556 or Sden_1752 or MetaCyc_GHKQ_1201_MONOMER or MetaCyc_GHKQ_1614_MONOMER or MetaCyc_GHKQ_1814_MONOMER.
- uracil + 5-phosphoribosyl diphosphate <-> diphosphate(3-) + UMP(2-) in the intracellular. UMP:diphosphate phospho-alpha-D-ribosyltransferase (EC 2.4.2.9), encoded by Sden_2093 or MetaCyc_GHKQ_2169_MONOMER.
- orotate + 5-phosphoribosyl diphosphate <-> diphosphate(3-) + orotidine 5'-phosphate(3-) in the intracellular. Orotidine-5'-phosphate:diphosphate phospho-alpha-D-ribosyl-transferase (EC 2.4.2.10), encoded by Sden_0320 or MetaCyc_GHKQ_334_MONOMER.
- H(+) + orotidine 5'-phosphate(3-) <-> CO(2) + UMP(2-) in the intracellular. orotidine-5'-phosphate carboxy-lyase (UMP-forming) (EC 4.1.1.23), encoded by Sden_1757 or MetaCyc_GHKQ_1819_MONOMER.
- H(+) + ADP + UMP(2-) <-> uridine + ATP in the intracellular. ATP:uridine 5'-phosphotransferase (EC 2.7.1.48), encoded by Sden_2054 or MetaCyc_GHKQ_2130_MONOMER.
- 2 H(+) + UDP + UMP(2-) <-> UTP (3-) + uridine in the intracellular. UTP:uridine 5'-phosphotransferase (EC 2.7.1.48), encoded by Sden_2054.
- H(+) + uridine + GTP <-> H(+) + GDP(2-) + UMP(2-) in the intracellular. GTP:uridine 5'-phosphotransferase (EC 2.7.1.48), encoded by Sden_2054 or MetaCyc_GHKQ_2130_MONOMER.
- H(+) + cytidine + GTP <-> H(+) + GDP(2-) + CMP in the intracellular. GTP:cytidine 5'-phosphotransferase (EC 2.7.1.-, 2.7.1.48), encoded by Sden_2054.
- 2 H(+) + UMP(2-) + IDP <-> uridine + ITP(3-) in the intracellular. ITP:uridine 5'-phosphotransferase (EC 2.7.1.48), encoded by Sden_2054.
- 2 H(+) + CMP + IDP <-> cytidine + ITP(3-) in the intracellular. ITP:cytidine 5'-phosphotransferase (EC 2.7.1.48), encoded by Sden_2054.
- H(+) + CMP + ADP <-> ATP + cytidine in the intracellular. ATP:cytidine 5'-phosphotransferase (EC 2.7.1.-, 2.7.1.48, 2.7.1.76), encoded by Sden_2054.
- 2 H(+) + UDP + CMP <-> UTP (3-) + cytidine in the intracellular. UTP:cytidine 5'-phosphotransferase (EC 2.7.1.48), encoded by Sden_2054.
- H(+) + CMP + dADP <-> dATP + cytidine in the intracellular. dATP:cytidine 5'-phosphotransferase (EC 2.7.1.48), encoded by Sden_2054.
- 2 H(+) + CMP + dGDP <-> cytidine + dGTP(3-) in the intracellular. dGTP:cytidine 5'-phosphotransferase (EC 2.7.1.48), encoded by Sden_2054.
- 2 H(+) + dTDP + CMP <-> cytidine + dTTP(3-) in the intracellular. dTTP:cytidine 5'-phosphotransferase (EC 2.7.1.48), encoded by Sden_2054.
- 2 H(+) + CMP + dCDP <-> cytidine + dCTP(3-) in the intracellular. dCTP:cytidine 5'-phosphotransferase (EC 2.7.1.48), encoded by Sden_2054.
- 2 H(+) + CMP + dUDP <-> cytidine + dUTP(3-) in the intracellular. dUTP:cytidine 5'-phosphotransferase (EC 2.7.1.48), encoded by Sden_2054.
- H2O + CMP <-> cytidine + phosphate in the intracellular. Cytidine-5'-monophosphate phosphohydrolase (EC 3.1.3.1, 3.1.3.2, 3.1.3.5), encoded by Sden_1201 or Sden_1252 or Sden_1994 or Sden_2137.
- H(+) + H2O + cytidine <-> NH4(+) + uridine in the intracellular. Cytidine aminohydrolase (EC 3.5.4.5), encoded by Sden_2288 or MetaCyc_GHKQ_2364_MONOMER.
- 2 H(+) + CTP(3-) + ADP + phosphate <-> UTP (3-) + NH4(+) + ATP in the intracellular. UTP:ammonia ligase (ADP-forming) (EC 6.3.4.2), encoded by Sden_1195.
- H(+) + H2O + dCMP(2-) <-> NH4(+) + dUMP in the intracellular. dCMP aminohydrolase (EC 3.5.4.12, 3.5.4.14), encoded by Sden_0078.
- H2O + dUTP(3-) <-> H(+) + diphosphate(3-) + dUMP in the intracellular. dUTP nucleotidohydrolase (EC 3.6.1.19, 3.6.1.23), encoded by Sden_0324 or Sden_2686 or MetaCyc_GHKQ_338_MONOMER.
- dUDP + ADP <-> dUMP + ATP in the intracellular. ATP:dUMP phosphotransferase (EC 2.7.4.14, 2.7.4.22, 2.7.4.25, 2.7.4.4, 2.7.4.9, 2.7.4.-), encoded by Sden_2051.
- H(+) + dUMP + ADP <-> ATP + 2'-deoxyuridine in the intracellular. ATP:deoxyuridine 5'-phosphotransferase (EC 2.7.1.21, 2.7.1.76), encoded by Sden_2536 or MetaCyc_GHKQ_2637_MONOMER.
- H(+) + H2O + 2'-deoxycytidine <-> NH4(+) + 2'-deoxyuridine in the intracellular. Deoxycytidine aminohydrolase (EC 3.5.4.14, 3.5.4.5), encoded by Sden_2288 or MetaCyc_GHKQ_2364_MONOMER.
- 2'-deoxyuridine + phosphate <-> uracil + 2-deoxy-alpha-D-ribose 1-phosphate(2-) in the intracellular. deoxyuridine:orthophosphate 2-deoxy-D-ribosyltransferase (EC 2.4.2.1, 2.4.2.2, 2.4.2.23, 2.4.2.4), encoded by Sden_1028 or Sden_1026 or MetaCyc_GHKQ_1061_MONOMER.
- thymidine + phosphate <-> thymine + 2-deoxy-alpha-D-ribose 1-phosphate(2-) in the intracellular. thymidine:phosphate deoxy-alpha-D-ribosyltransferase (EC 2.4.2.2, 2.4.2.4), encoded by Sden_1026 or MetaCyc_GHKQ_1061_MONOMER.
- uridine + phosphate <-> uracil + alpha-D-ribose 1-phosphate(2-) in the intracellular. Uridine:phosphate alpha-D-ribosyltransferase (EC 2.4.2.2, 2.4.2.3), encoded by Sden_3074 or MetaCyc_GHKQ_3184_MONOMER.
- H2O + pseudouridine 5'-phosphate(2-) <-> uracil + D-ribose 5-phosphate in the intracellular. uracil hydro-lyase (adding D-ribose 5-phosphate;pseudouridine-5'-phosphate-forming) (EC 3.2.-.-, 4.2.1.70), encoded by MetaCyc_GHKQ_1043_MONOMER or MetaCyc_GHKQ_1235_MONOMER or MetaCyc_GHKQ_1543_MONOMER or MetaCyc_GHKQ_1603_MONOMER or MetaCyc_GHKQ_2611_MONOMER or MetaCyc_GHKQ_2970_MONOMER or MetaCyc_GHKQ_3158_MONOMER.
- H(+) + H2O + cytosine <-> NH4(+) + uracil in the intracellular. Cytosine aminohydrolase (EC 3.5.4.1), no gene assigned.
- H(+) + H2O + dCTP(3-) <-> NH4(+) + dUTP(3-) in the intracellular. dCTP aminohydrolase (EC 3.5.4.13, 3.5.4.14), encoded by MetaCyc_GHKQ_338_MONOMER.
- 2 H(+) + dUDP + UMP(2-) <-> uridine + dUTP(3-) in the intracellular. dUTP:uridine 5'-phosphotransferase (EC 2.7.1.48), encoded by Sden_2054.
- thioredoxin disulfide + H2O + dUTP(3-) <-> UTP (3-) + thioredoxin in the intracellular. 2'-Deoxyuridine 5'-triphosphate:oxydized-thioredoxin 2'-oxidoreductase (EC 1.17.4.2), encoded by Sden_1419.
- thioredoxin + UDP <-> thioredoxin disulfide + H2O + dUDP in the intracellular. 2'-Deoxyuridine 5'-diphosphate:oxidized-thioredoxin 2'-oxidoreductase (EC 1.17.4.1), encoded by Sden_1952 or Sden_1953 or MetaCyc_GHKQ_2025_MONOMER or MetaCyc_GHKQ_2026_MONOMER.
- H(+) + ATP + dUDP <-> dUTP(3-) + ADP in the intracellular. ATP:dUDP phosphotransferase (EC 2.7.4.6), encoded by Sden_2390.
- H(+) + thioredoxin disulfide + NADPH <-> thioredoxin + NADP(+) in the intracellular. NADPH:oxidized-thioredoxin oxidoreductase (EC 1.6.4.5, 1.8.1.9), encoded by Sden_1713.
- thioredoxin + CTP(3-) <-> thioredoxin disulfide + H2O + dCTP(3-) in the intracellular. 2'-Deoxyuridine 5'-triphosphate:oxydized-thioredoxin 2'-oxidoreductase (EC 1.17.4.2), encoded by Sden_1419.
- 2 H(+) + dCDP + UMP(2-) <-> uridine + dCTP(3-) in the intracellular. dCTP:uridine 5'-phosphotransferase (EC 2.7.1.48), encoded by Sden_2054.
- H(+) + ATP + dCDP <-> dCTP(3-) + ADP in the intracellular. ATP:dCDP phosphotransferase (EC 2.7.4.6), encoded by Sden_2390 or MetaCyc_GHKQ_2472_MONOMER.
- diphosphate(3-) + DNA <-> dCTP(3-) + DNA in the intracellular. Deoxycytidine triphosphate:DNA deoxynucleotidyltransferase (DNA-directed) (EC 2.7.7.7), encoded by Sden_0002 or Sden_0795 or Sden_1569 or Sden_2018 or Sden_2050 or Sden_2381 or Sden_2866 or Sden_3620 or Sden_3773.
- diphosphate(3-) + DNA <-> dTTP(3-) + DNA in the intracellular. deoxythymidine triphosphate:DNA deoxynucleotidyltransferase (DNA-directed) (EC 2.7.7.7), encoded by Sden_0002 or Sden_0795 or Sden_1569 or Sden_2018 or Sden_2050 or Sden_2381 or Sden_2866 or Sden_3620 or Sden_3773.
- 2 H(+) + dTDP + UMP(2-) <-> uridine + dTTP(3-) in the intracellular. dTTP:uridine 5'-phosphotransferase (EC 2.7.1.48), encoded by Sden_2054.
- H(+) + dTDP + ATP <-> dTTP(3-) + ADP in the intracellular. ATP:dTDP phosphotransferase (EC 2.7.4.6), encoded by Sden_2390 or MetaCyc_GHKQ_2472_MONOMER.
- H(+) + dADP + UMP(2-) <-> dATP + uridine in the intracellular. dATP:uridine 5'-phosphotransferase (EC 2.7.1.48), encoded by Sden_2054.
- 2 H(+) + dGDP + UMP(2-) <-> uridine + dGTP(3-) in the intracellular. dGTP:uridine 5'-phosphotransferase (EC 2.7.1.48), encoded by Sden_2054.
- H2O + UMP(2-) <-> uridine + phosphate in the intracellular. Uridine 5'-monophosphate phosphohydrolase (EC 3.1.3.1, 3.1.3.2, 3.1.3.25, 3.1.3.31, 3.1.3.5, 3.1.4.16), encoded by Sden_1201 or Sden_1252 or Sden_1994 or Sden_2137.
- thioredoxin + CDP <-> thioredoxin disulfide + H2O + dCDP in the intracellular. 2'-Deoxycytidine diphosphate:oxidized-thioredoxin 2'-oxidoreductase (EC 1.17.4.1), encoded by Sden_1952 or Sden_1953.
- dCDP + ADP <-> dCMP(2-) + ATP in the intracellular. ATP:dCMP phosphotransferase (EC 2.7.4.14, 2.7.4.25, 2.7.4.-), encoded by Sden_1752 or MetaCyc_GHKQ_1814_MONOMER.
- H2O + dCMP(2-) <-> 2'-deoxycytidine + phosphate in the intracellular. 2'-Deoxycytidine 5'-monophosphate phosphohydrolase (EC 3.1.3.-, 3.1.3.5), encoded by Sden_1201 or Sden_1252 or Sden_1994 or Sden_2137.
- H2O + dCDP <-> H(+) + dCMP(2-) + phosphate in the intracellular. dCDP nucleotidohydrolase (EC 3.6.1.12, 3.6.1.15, 3.6.1.19, 3.6.1.6, 3.6.1.9), encoded by Sden_1752.
- diphosphate(3-) + A 3'-phosphopolynucleotide <-> UTP (3-) + A 3'-phosphopolynucleotide in the intracellular. UTP:RNA uridylyltransferase (EC 2.7.7.48, 2.7.7.52, 2.7.7.6), encoded by Sden_0163 or Sden_0164 or Sden_0195 or Sden_3434.
- UDP + A 3'-phosphopolynucleotide <-> A 3'-phosphopolynucleotide + phosphate in the intracellular. polyribonucleotide:phosphate uridylyltransferase (EC 2.7.7.8), encoded by Sden_1019.
- A 3'-phosphopolynucleotide + CTP(3-) <-> diphosphate(3-) + A 3'-phosphopolynucleotide in the intracellular. CTP:RNA cytidylyltransferase (DNA-directed) (EC 2.7.7.48, 2.7.7.6), encoded by Sden_0163 or Sden_0164 or Sden_0195 or Sden_3434.
- CDP + A 3'-phosphopolynucleotide <-> A 3'-phosphopolynucleotide + phosphate in the intracellular. polyribonucleotide:phosphate cytidylyltransferase (EC 2.7.7.8), encoded by Sden_1019.
- H(+) + diphosphate(3-) + UMP(2-) <-> UTP (3-) + H2O in the intracellular. Uridine triphosphate pyrophosphohydrolase (EC 3.1.3.31, 3.1.4.1, 3.6.1.19, 3.6.1.23, 3.6.1.8, 3.6.1.9), encoded by Sden_1194 or Sden_2686.
- H(+) + UDP + ATP <-> UTP (3-) + ADP in the intracellular. ATP:UDP phosphotransferase (EC 2.7.4.6), encoded by Sden_2390 or MetaCyc_GHKQ_2472_MONOMER.
- 2 H(+) + CTP(3-) + ADP + L-glutamate + phosphate <-> UTP (3-) + H2O + ATP + L-glutamine zwitterion in the intracellular. UTP:L-glutamine amido-ligase (ADP-forming) (EC 6.3.4.2), encoded by Sden_1195 or MetaCyc_GHKQ_1230_MONOMER.
- H2O + 2 ATP + L-glutamine zwitterion + bicarbonate <-> 2 H(+) + carbamoyl phosphate(2-) + 2 ADP + L-glutamate + phosphate in the intracellular. hydrogen-carbonate:L-glutamine amido-ligase (ADP-forming, carbamate-phosphorylating) (EC 6.3.5.5), encoded by Sden_0995 or Sden_0996 or MetaCyc_GHKQ_2324_MONOMER or MetaCyc_GHKQ_3071_MONOMER or MetaCyc_GHKQ_1027_MONOMER or MetaCyc_GHKQ_1028_MONOMER.
- H(+) + N-carbamoyl-L-aspartate(2-) + phosphate <-> carbamoyl phosphate(2-) + L-aspartate(1-) in the intracellular. carbamoyl-phosphate:L-aspartate carbamoyltransferase (EC 2.1.3.2), encoded by Sden_2818 or MetaCyc_GHKQ_2921_MONOMER.
- H2O + CTP(3-) <-> H(+) + diphosphate(3-) + CMP in the intracellular. CTP diphosphohydrolase (diphosphate-forming) (EC 3.6.1.-, 3.6.1.19, 3.6.1.8), encoded by Sden_1194.
- (6R)-5,10-methylenetetrahydrofolate + dUMP <-> dTMP + dihydrofolate(2-) in the intracellular. 5,10-Methylenetetrahydrofolate:dUMP C-methyltransferase (EC 2.1.1.45), encoded by Sden_2779 or MetaCyc_GHKQ_2882_MONOMER.
- dTDP + ADP <-> dTMP + ATP in the intracellular. ATP:dTMP phosphotransferase (EC 2.7.4.12, 2.7.4.9), encoded by Sden_2051 or MetaCyc_GHKQ_2127_MONOMER.
- H2O + dTMP <-> thymidine + phosphate in the intracellular. Thymidylate 5'-phosphohydrolase (EC 3.1.3.35, 3.1.3.5), encoded by Sden_1201 or Sden_1252 or Sden_1994 or Sden_2137.
- H(+) + dTMP + ADP <-> ATP + thymidine in the intracellular. ATP:thymidine 5'-phosphotransferase (EC 2.7.1.21), encoded by Sden_2536 or MetaCyc_GHKQ_2637_MONOMER.
- H2O + UDP-D-glucose(2-) <-> 2 H(+) + UMP(2-) + alpha-D-glucose 1-phosphate(2-) in the intracellular. UDP-glucose glucophosphohydrolase (EC 3.6.1.45, 3.6.1.8, 3.6.1.9), encoded by Sden_1194.
- orotate + succinate(2-) <-> (S)-dihydroorotate + fumarate(2-) in the intracellular. (S)-dihydroorotate:fumarate oxidoreductase (EC 1.3.98.1), encoded by Sden_1730 or MetaCyc_GHKQ_1792_MONOMER.
- H2O + (S)-dihydroorotate <-> H(+) + N-carbamoyl-L-aspartate(2-) in the intracellular. (S)-dihydroorotate amidohydrolase (EC 3.5.2.3), encoded by Sden_1679 or MetaCyc_GHKQ_1739_MONOMER.
- orotate + a quinol <-> a quinone + (S)-dihydroorotate in the intracellular. (S)-dihydroorotate:quinone oxidoreductase (EC 1.3.5.2), encoded by Sden_1730.
- H(+) + NADH(2-) + orotate <-> (S)-dihydroorotate + NAD(+) in the intracellular. (S)-dihydroorotate:NAD+ oxidoreductase (EC 1.3.1.14, 1.3.3.2, 1.3.99.11), encoded by Sden_1730 or MetaCyc_GHKQ_1792_MONOMER.
- H2O + 2',3'-cyclic UMP <-> H(+) + 3'-UMP in the intracellular. 2',3'-Cyclic UMP 3'-nucleotidohydrolase (EC 3.1.4.16), encoded by Sden_1596.
- H2O + 2',3'-cyclic CMP <-> H(+) + 3'-CMP in the intracellular. 2',3'-Cyclic CMP 3'-nucleotidohydrolase (EC 3.1.4.16), encoded by Sden_1596.
- H(+) + pseudouridine 5'-phosphate(2-) + ADP <-> ATP + pseudouridine in the intracellular. ATP:pseudouridine 5'-phosphotransferase (EC 2.7.1.83), no gene assigned.
- H(+) + CDP + ATP <-> CTP(3-) + ADP in the intracellular. ATP:CDP phosphotransferase (EC 2.7.4.3, 2.7.4.6), encoded by Sden_2390 or MetaCyc_GHKQ_2472_MONOMER.
- H2O + CTP(3-) <-> H(+) + CDP + phosphate in the intracellular. CTP phosphohydrolase (EC 3.1.3.2, 3.1.3.8, 3.1.4.16, 3.1.4.37, 3.6.1.15, 3.6.1.28, 3.6.1.3, 3.6.1.5, 3.6.1.6, 3.6.1.9, 3.6.3.44, 3.6.4.1, 3.6.4.12, 3.6.4.13, 3.6.4.2, 3.6.4.8, 3.6.4.9), no gene assigned.
- CDP + ADP <-> ATP + CMP in the intracellular. ATP:CMP phosphotransferase (EC 2.7.4.14, 2.7.4.25, 2.7.4.3), encoded by Sden_1752 or MetaCyc_GHKQ_1814_MONOMER.

Subsystem: Pyrimidine metabolism